Glycine, serine and threonine metabolism in Rhizorhabdus wittichii RW1
Subsystem of KBase model GCF_000016765.1, a genome-scale metabolic model of Rhizorhabdus wittichii RW1. It holds 21 reactions and 34 genes.
The model file names no subsystems; reactions are grouped by the subsystem or pathway that their identifiers have in BiGG, VMH, KEGG or MetaCyc, so a group may be only a fragment of its pathway.

reaction | equation | compartment | EC | gene rule | PMID
ATP:L-aspartate 4-phosphotransferase | ATP + L-Aspartate <=> ADP + 4-Phospho-L-aspartate | cytosol | 2.7.2.4 | SWIT_RS22745 | -
L-Aspartate-4-semialdehyde:NADP+ oxidoreductase (phosphorylating) | NADPH + H+ + 4-Phospho-L-aspartate => NADP + Phosphate + L-Aspartate4-semialdehyde | cytosol | 1.2.1.11 | SWIT_RS13495 | -
L-Homoserine:NAD+ oxidoreductase | NAD + L-Homoserine <=> NADH + H+ + L-Aspartate4-semialdehyde | cytosol | 1.1.1.3 | SWIT_RS23900 and SWIT_RS22930 | -
L-Homoserine:NADP+ oxidoreductase | NADP + L-Homoserine <=> NADPH + H+ + L-Aspartate4-semialdehyde | cytosol | 1.1.1.3 | SWIT_RS23900 and SWIT_RS22930 | -
Sarcosine:oxygen oxidoreductase (demethylating) | H2O + O2 + Sarcosine => H2O2 + Glycine + Formaldehyde | cytosol | 1.5.3.1 | SWIT_RS04805 and SWIT_RS04815 | -
5,10-Methylenetetrahydrofolate:glycine hydroxymethyltransferase | H2O + Glycine + 5-10-Methylenetetrahydrofolate <=> L-Serine + Tetrahydrofolate | cytosol | 2.1.2.1 | SWIT_RS05765 | -
L-serine ammonia-lyase | L-Serine => NH3 + Pyruvate | cytosol | 4.2.1.13, 4.3.1.17, 4.3.1.19 | SWIT_RS15360 and SWIT_RS22030 | -
L-serine hydro-lyase [adding 1-C-(indol-3-yl)glycerol 3-phosphate; L-tryptophan and glyceraldehyde-3-phosphate-forming] | L-Serine + Indoleglycerol phosphate => H2O + L-Tryptophan + Glyceraldehyde3-phosphate | cytosol | 4.2.1.20 | SWIT_RS13805 and SWIT_RS13800 | -
S-aminomethyldihydrolipoylprotein:(6S)-tetrahydrofolate aminomethyltransferase (ammonia-forming) | Tetrahydrofolate + S-Aminomethyldihydrolipoylprotein => NH3 + 5-10-Methylenetetrahydrofolate + Dihydrolipolprotein | cytosol | 2.1.2.10 | SWIT_RS13640 and SWIT_RS13635 | -
dihydrolipoylprotein:NAD+ oxidoreductase | NAD + Dihydrolipolprotein <=> NADH + H+ + Lipoylprotein | cytosol | 1.8.1.4 | SWIT_RS13640 or (SWIT_RS13640 and SWIT_RS13650 and SWIT_RS13645) | -
glycine:lipoylprotein oxidoreductase (decarboxylating and acceptor-aminomethylating) | Glycine + H+ + Lipoylprotein => CO2 + S-Aminomethyldihydrolipoylprotein | cytosol | 1.4.4.2 | SWIT_RS13650 or SWIT_RS13645 | -
Succinyl-CoA:glycine C-succinyl-transferase(decarboxylating) | Glycine + H+ + Succinyl-CoA => CoA + CO2 + 5-Aminolevulinate | cytosol | 2.3.1.37 | SWIT_RS19310 | -
L-threonine acetaldehyde-lyase (glycine-forming) | L-Threonine <=> Glycine + Acetaldehyde | cytosol | 4.1.2.5 | SWIT_RS05990 and SWIT_RS05470 | -
D-Glycerate:NADP+ 2-oxidoreductase | NADP + Glycerate <=> NADPH + H+ + Hydroxypyruvate | cytosol | 1.1.1.79, 1.1.1.81 | SWIT_RS23135 and SWIT_RS09455 | -
D-Glycerate:NAD+ 2-oxidoreductase | NAD + Glycerate <=> NADH + H+ + Hydroxypyruvate | cytosol | 1.1.1.26, 1.1.1.29, 1.1.1.81 | SWIT_RS23135 and SWIT_RS09455 | -
ATP:L-homoserine O-phosphotransferase | ATP + L-Homoserine <=> ADP + H+ + O-Phospho-L-homoserine | cytosol | 2.7.1.39 | SWIT_RS13620 and SWIT_RS22020 | -
O-phospho-L-homoserine phosphate-lyase (adding water;L-threonine-forming) | H2O + O-Phospho-L-homoserine => Phosphate + L-Threonine | cytosol | 4.2.3.1, 4.2.99.2 | SWIT_RS07155 | -
L-threonine ammonia-lyase (2-oxobutanoate-forming) | L-Threonine => NH3 + 2-Oxobutyrate | cytosol | 4.3.1.19 | (SWIT_RS12115 and SWIT_RS02520 and SWIT_RS08040) or SWIT_RS02550 | -
O-phospho-L-serine phosphohydrolase | H2O + phosphoserine => Phosphate + L-Serine | cytosol | 3.1.3.3 | SWIT_RS03090 and SWIT_RS13875 | -
3-Phospho-D-glycerate:NAD+ 2-oxidoreductase | NAD + 3-Phosphoglycerate <=> NADH + H+ + 3-Phosphonooxypyruvate | cytosol | 1.1.1.95 | SWIT_RS12620 and SWIT_RS21255 and SWIT_RS23655 and SWIT_RS21860 | -
3-Phosphoserine:2-oxoglutarate aminotransferase | 2-Oxoglutarate + phosphoserine <=> L-Glutamate + 3-Phosphonooxypyruvate | cytosol | 2.6.1.52 | SWIT_RS23660 | -